Path2Models BMID000000140818: Aminoacyl-tRNA biosynthesis
Organism: Bacillus cereus (strain Q1)
27 reactions and 72 genes.
The model assigns no subsystems; reactions are grouped by the KEGG pathway of their KEGG reaction, so a group may be only a fragment of its pathway. Arrows are two-way because the pipeline did not curate directions.

1. selenophosphate:L-seryl-tRNASec selenium transferase, EC 2.9.1.1
   H(+) + phosphate + L-selenocysteinyl-tRNA(Sec) <=> selenophosphate + L-seryl-tRNA(Sec)  (intracellular)
   Genes: BCQ_4663

2. L-serine:tRNASec ligase (AMP-forming), EC 6.1.1.11
   H(+) + ATP + L-serine + tRNA(Sec) <=> diphosphate(3-) + AMP + L-seryl-tRNA(Sec)  (intracellular)
   Genes: BCQ_0018 or BCQ_0400 or MetaCyc_GJ7M_17_MONOMER or MetaCyc_GJ7M_390_MONOMER

3. L-Isoleucine:tRNA(Ile) ligase (AMP-forming), EC 6.1.1.5
   H(+) + diphosphate(3-) + AMP + L-isoleucyl-tRNA(Ile) <=> L-isoleucine zwitterion + ATP + tRNA(Ile)  (intracellular)
   Genes: BCQ_2149 or BCQ_3681 or MetaCyc_GJ7M_2136_MONOMER or MetaCyc_GJ7M_3669_MONOMER

4. L-Asparagine:tRNA(Asn) ligase (AMP-forming), EC 6.1.1.22
   H(+) + diphosphate(3-) + AMP + Asn-tRNA(Asn) <=> L-asparagine zwitterion + ATP + tRNA(Asn)  (intracellular)
   Genes: BCQ_4365 or MetaCyc_GJ7M_4353_MONOMER

5. L-Aspartate:tRNAAsp ligase (AMP-forming), EC 6.1.1.-, 6.1.1.23
   ATP + L-aspartate(1-) + tRNA(Asn) <=> diphosphate(3-) + AMP + L-aspartyl-tRNA(Asn)  (intracellular)
   Genes: BCQ_2153

6. L-Aspartate:tRNA(Asp) ligase (AMP-forming), EC 6.1.1.12, 6.1.1.23
   ATP + L-aspartate(1-) + tRNA(Asp) <=> diphosphate(3-) + AMP + L-aspartyl-tRNA(Asn)  (intracellular)
   Genes: BCQ_4187 or BCQ_2153 or MetaCyc_GJ7M_2140_MONOMER or MetaCyc_GJ7M_4175_MONOMER

7. Asp-tRNA(Asn):L-glutamine amido-ligase (ADP-forming), EC 6.3.5.6
   H2O + ATP + L-glutamine zwitterion + L-aspartyl-tRNA(Asn) <=> 2 H(+) + ADP + L-glutamate + Asn-tRNA(Asn) + phosphate  (intracellular)
   Genes: BCQ_0370 or BCQ_0371 or BCQ_0372

8. Glu-tRNA(Gln):L-glutamine amido-ligase(ADP-forming), EC 6.3.5.7
   H2O + ATP + L-glutamine zwitterion + L-glutamyl-tRNA(Glu) <=> 2 H(+) + ADP + L-glutamate + Gln-tRNA(Gln) + phosphate  (intracellular)
   Genes: BCQ_0370 or BCQ_0371 or BCQ_0372 or MetaCyc_GJ7M_360_MONOMER or MetaCyc_GJ7M_361_MONOMER or MetaCyc_GJ7M_362_MONOMER

9. L-Glutamine:tRNA(Gln) ligase (AMP-forming), EC 6.1.1.18
   H(+) + diphosphate(3-) + AMP + Gln-tRNA(Gln) <=> ATP + L-glutamine zwitterion + tRNA(Gln)  (intracellular)

10. L-Glutamate:tRNA(Gln) ligase (AMP-forming), EC 6.1.1.24
   H(+) + ATP + tRNA(Gln) + L-glutamate <=> diphosphate(3-) + AMP + L-glutamyl-tRNA(Glu)  (intracellular)
   Genes: BCQ_0101 or MetaCyc_GJ7M_98_MONOMER

11. L-glutamate:tRNA(Glu) ligase (AMP-forming), EC 6.1.1.17, 6.1.1.24
   ATP + L-glutamate + tRNA(Glu) <=> diphosphate(3-) + AMP + L-glutamyl-tRNA(Glu)  (intracellular)
   Genes: BCQ_0101 or MetaCyc_GJ7M_98_MONOMER

12. L-Histidine:tRNA(His) ligase (AMP-forming), EC 6.1.1.21
   H(+) + diphosphate(3-) + AMP + L-histidyl-tRNA(His) <=> L-histidine zwitterion + ATP + tRNA(His)  (intracellular)
   Genes: BCQ_3130 or BCQ_4188 or MetaCyc_GJ7M_3117_MONOMER or MetaCyc_GJ7M_4176_MONOMER

13. L-Phenylalanine:tRNA(Ala) ligase (AMP-forming), EC 6.1.1.20
   H(+) + diphosphate(3-) + AMP + L-phenylalanyl-tRNA(Phe) <=> ATP + tRNA(Phe) + L-phenylalanine  (intracellular)
   Genes: BCQ_4366 or BCQ_4367 or MetaCyc_GJ7M_4354_MONOMER or MetaCyc_GJ7M_4355_MONOMER

14. L-Arginine:tRNA(Arg) ligase (AMP-forming), EC 6.1.1.19
   2 H(+) + diphosphate(3-) + AMP + Arg-tRNA(Arg) <=> ATP + L-argininium(1+) + tRNA(Arg)  (intracellular)
   Genes: BCQ_2146 or BCQ_5204 or MetaCyc_GJ7M_2133_MONOMER or MetaCyc_GJ7M_5191_MONOMER

15. L-Cysteine:tRNA(Cys) ligase (AMP-forming), EC 6.1.1.16
   H(+) + ATP + L-cysteine zwitterion + tRNA(Cys) <=> diphosphate(3-) + AMP + L-cysteinyl-tRNA(Cys)  (intracellular)
   Genes: BCQ_0103 or MetaCyc_GJ7M_100_MONOMER

16. glycine:tRNA(Gly) ligase (AMP-forming), EC 6.1.1.14
   H(+) + diphosphate(3-) + AMP + glycyl-tRNA(Gly) <=> glycine + ATP + tRNA(Gly)  (intracellular)
   Genes: BCQ_4736 or MetaCyc_GJ7M_4723_MONOMER

17. L-Serine:tRNA(Ser) ligase (AMP-forming), EC 6.1.1.11
   H(+) + diphosphate(3-) + AMP + L-seryl-tRNA(Ser) <=> ATP + L-serine + tRNA(Ser)  (intracellular)
   Genes: BCQ_0018 or BCQ_0400 or MetaCyc_GJ7M_17_MONOMER or MetaCyc_GJ7M_390_MONOMER

18. L-Methionine:tRNAMet ligase (AMP-forming), EC 6.1.1.10
   H(+) + diphosphate(3-) + AMP + Met-tRNA(Met) <=> ATP + L-methionine zwitterion + tRNA(Met)  (intracellular)
   Genes: BCQ_0045 or BCQ_4856 or MetaCyc_GJ7M_43_MONOMER or MetaCyc_GJ7M_4843_MONOMER

19. L-Valine:tRNAVal ligase (AMP-forming), EC 6.1.1.9
   H(+) + diphosphate(3-) + AMP + L-valyl-tRNA(Val) <=> L-valine zwitterion + ATP + tRNA(Val)  (intracellular)
   Genes: BCQ_4245 or MetaCyc_GJ7M_4233_MONOMER

20. L-Alanine:tRNA(Ala) ligase (AMP-forming), EC 6.1.1.7
   H(+) + diphosphate(3-) + AMP + Ala-tRNA(Ala) <=> ATP + L-alanine zwitterion + tRNA(Ala)  (intracellular)
   Genes: BCQ_4172 or MetaCyc_GJ7M_3406_MONOMER or MetaCyc_GJ7M_4160_MONOMER

21. L-Lysine:tRNALys ligase (AMP-forming), EC 6.1.1.6
   H(+) + ATP + L-lysinium(1+) + MNXM95609 <=> diphosphate(3-) + AMP + L-lysyl-tRNA(Lys)  (intracellular)
   Genes: BCQ_0086 or BCQ_2470 or MetaCyc_GJ7M_84_MONOMER or MetaCyc_GJ7M_2457_MONOMER

22. L-Leucine:tRNA(Leu) ligase (AMP-forming), EC 6.1.1.4
   H(+) + diphosphate(3-) + AMP + Leu-tRNA(Leu) <=> L-leucine zwitterion + ATP + tRNA(Leu)  (intracellular)
   Genes: BCQ_4553 or MetaCyc_GJ7M_4541_MONOMER

23. L-Threonine:tRNA(Thr) ligase (AMP-forming), EC 6.1.1.3
   H(+) + diphosphate(3-) + AMP + L-threonyl-tRNA(Thr) <=> L-threonine zwitterion + ATP + tRNA(Thr)  (intracellular)
   Genes: BCQ_2314 or BCQ_4380 or MetaCyc_GJ7M_2301_MONOMER or MetaCyc_GJ7M_4368_MONOMER

24. L-Tryptophan -tRNA(Trp) ligase (AMP-forming), EC 6.1.1.2
   H(+) + diphosphate(3-) + AMP + L-tryptophyl-tRNA(Trp) <=> ATP + tRNA(Trp) + L-tryptophan zwitterion  (intracellular)
   Genes: BCQ_1244 or BCQ_3154 or MetaCyc_GJ7M_1231_MONOMER or MetaCyc_GJ7M_3141_MONOMER

25. L-Tyrosine:tRNA(Tyr) ligase (AMP-forming), EC 6.1.1.1
   H(+) + diphosphate(3-) + AMP + L-tyrosyl-tRNA(Tyr) <=> ATP + L-tyrosine zwitterion + tRNA(Tyr)  (intracellular)
   Genes: BCQ_4474 or BCQ_4887 or MetaCyc_GJ7M_4462_MONOMER or MetaCyc_GJ7M_4874_MONOMER

26. L-proline:tRNA(Pro) ligase (AMP-forming), EC 6.1.1.15
   H(+) + diphosphate(3-) + AMP + L-prolyl-tRNA(Pro) <=> L-proline + ATP + tRNA(Pro)  (intracellular)
   Genes: BCQ_0484 or BCQ_3604 or MetaCyc_GJ7M_474_MONOMER or MetaCyc_GJ7M_3592_MONOMER

27. 10-Formyltetrahydrofolate:L-methionyl-tRNA N-formyltransferase, EC 2.1.2.9
   (6S)-5,6,7,8-tetrahydrofolate + N-formylmethionyl-tRNA(fMet) <=> 10-formyltetrahydrofolate(2-) + Met-tRNA(Met)  (intracellular)
   Genes: BCQ_3651 or BCQ_4927